One subsystem of eciML1515-basic (HanhanXioyoge/ECOMAP), a genome-scale metabolic model of Escherichia coli str. K-12 substr. MG1655: 3 reactions and 1 gene.
The model file names no subsystems; reactions are grouped by the subsystem or pathway that their identifiers have in BiGG, VMH, KEGG or MetaCyc, so a group may be only a fragment of its pathway.

1. Aconitate isomerase (spontaneous), EC 5.3.3.7
   Trans-Aconitate -> Cis-Aconitate  (cytosol)

2. Aconitate isomerase (spontaneous) (reversible), EC 5.3.3.7
   Cis-Aconitate -> Trans-Aconitate  (cytosol)

3. Trans-aconitate methyltransferase, EC 2.1.1.144
   Trans-Aconitate + S-Adenosyl-L-methionine + 1.42939 prot_pool -> E-3-carboxy-2-pentenedioate 6-methyl ester + S-Adenosyl-L-homocysteine  (cytosol)
   Genes: tam

Subsystem: Alternate Carbon